Penicillin and cephalosporin biosynthesis - Allobosea sp. 685
KEGG pathway bose00311
Organism: Allobosea sp. 685 (Prokaryotes > Bacteria > Alphaproteobacteria > Allobosea)
Derived from the reference map by orthology, which does not show that the pathway is active here.
Only part of this genome's gene assignments is listed here.
Class: Metabolism > Biosynthesis of other secondary metabolites

[Reactions]
Penicillin => Penicilloic acid. Penicillin + H2O <=> Penicilloic acid (R06363, EC 3.5.2.6). Catalysed by beta-lactamase class A: bla (RMR04_03520).
